Glycine, serine, alanine, and threonine metabolism in Escherichia coli KTE190
Subsystem of AGORA2 Escherichia coli KTE190, a genome-scale metabolic model of Escherichia coli KTE190, version 2.01. It holds 21 reactions and 38 genes.

1. aspartate kinase, irreversible (ASPKi)
   L-aspartate + ATP -> 4-Phospho-L-aspartate + ADP  (cytosol)
   Genes: 1181736.3.21.peg or 1181736.3.443.peg or 1181736.3.4629.peg

2. aspartate-semialdehyde dehydrogenase (ASAD), EC 1.2.1.11
   L-Aspartate 4-semialdehyde + NADP+ + phosphate <-> 4-Phospho-L-aspartate + H+ + NADPH  (cytosol)
   Genes: 1181736.3.2884_2.peg or 1181736.3.4066_2.peg

3. choline dehydrogenase (CHOLD), EC 1.1.1.-, 1.1.1.1
   Choline + NAD+ -> betaine aldehyde + H+ + NADH  (cytosol)
   Genes: A13Q_RS19775 or (A13Q_RS02985 or A13Q_RS14880 or A13Q_RS21990 or A13Q_RS19685 or A13Q_RS13970 or WP_001362455.1 or WP_000645191.1 or WP_001058802.1)

4. betaine-aldehyde dehydrogenase (BETALDHx), EC 1.2.1.8
   betaine aldehyde + H2O + NAD+ -> glycine betaine + 2 H+ + NADH  (cytosol)
   Genes: A13Q_RS19770

5. betaine-aldehyde dehydrogenase (BETALDHy), EC 1.2.1.8
   betaine aldehyde + H2O + NADP+ -> glycine betaine + 2 H+ + NADPH  (cytosol)
   Genes: A13Q_RS19770

6. homoserine dehydrogenase (NADH) (HSDx), EC 1.1.1.3
   L-homoserine + NAD+ <-> L-Aspartate 4-semialdehyde + H+ + NADH  (cytosol)
   Genes: 1181736.3.443_1.peg or 1181736.3.4629_1.peg

7. homoserine dehydrogenase (NADPH) (HSDy), EC 1.1.1.3
   L-homoserine + NADP+ <-> L-Aspartate 4-semialdehyde + H+ + NADPH  (cytosol)
   Genes: 1181736.3.443.peg or 1181736.3.4629.peg

8. homoserine kinase (HSK), EC 2.7.1.39
   ATP + L-homoserine -> ADP + H+ + O-phosphonato-L-homoserine(2-)  (cytosol)
   Genes: 1181736.3.444_6.peg

9. Threonine Synthase (THRS), EC 4.2.3.1
   H2O + O-phosphonato-L-homoserine(2-) -> phosphate + L-threonine  (cytosol)
   Genes: 1181736.3.445.peg

10. Threonine aldolase (THRAi)
   L-threonine -> Acetaldehyde + Glycine  (cytosol)
   Genes: 1181736.3.1361.peg

11. glycine-cleavage complex (GCCa), EC 1.4.4.2
   Glycine + H+ + Lipoylprotein -> S-Aminomethyldihydrolipoylprotein + CO2  (cytosol)
   Genes: A13Q_RS06735

12. glycine cleavage complex (GCCb), EC 2.1.2.10
   S-Aminomethyldihydrolipoylprotein + 5,6,7,8-Tetrahydrofolate -> Dihydrolipolprotein + 5,10-Methylenetetrahydrofolate + Ammonium  (cytosol)
   Genes: (A13Q_RS06730 and A13Q_RS06725) or (A13Q_RS08755 or WP_001028614.1)

13. glycine-cleavage complex (GCCc), EC 1.8.1.4
   Dihydrolipolprotein + NAD+ -> H+ + Lipoylprotein + NADH  (cytosol)
   Genes: A13Q_RS20695 or (A13Q_RS06735 and A13Q_RS06730) or unknown genes and A13Q_RS06730)

14. Glycine Hydroxymethyltransferase, Reversible (GHMT2r), EC 2.1.2.1
   L-serine + 5,6,7,8-Tetrahydrofolate <-> Glycine + H2O + 5,10-Methylenetetrahydrofolate  (cytosol)
   Genes: 1181736.3.3099.peg

15. glycine C-acetyltransferase (GLYAT), EC 2.3.1.29
   Acetyl-CoA + Glycine <-> L-2-amino-3-oxobutanoic acid + CoA  (cytosol)
   Genes: 1181736.3.3632_5.peg or 1181736.3.4299_4.peg

16. L-threonine dehydrogenase (THRD), EC 1.1.1.103
   NAD+ + L-threonine -> L-2-amino-3-oxobutanoic acid + H+ + NADH  (cytosol)
   Genes: 1181736.3.4298.peg

17. L-Threonine Deaminase (THRD_L), EC 4.3.1.19
   L-threonine -> 2-Oxobutanoate + Ammonium  (cytosol)
   Genes: 1181736.3.3773_2.peg or 1181736.3.4457_3.peg

18. O-carbamoyl-L-serine ammonia-lyase (decarboxylating; pyruvate-forming) (OCSERAL)
   H2O + H+ + O-Carbamoyl-L-serine <-> CO2 + 2 Ammonium + Pyruvate  (cytosol)
   Genes: WP_000626404.1 or WP_000624291.1

19. Phosphoserine Transaminase (PSERT), EC 2.6.1.52
   3-phosphonatooxypyruvate(3-) + L-glutamate -> 2-Oxoglutarate + O-Phospho-L-serine  (cytosol)
   Genes: 1181736.3.1398_2.peg

20. Phosphoserine Phosphatase (L-Serine) (PSP_L), EC 3.1.3.3
   H2O + O-Phospho-L-serine -> phosphate + L-serine  (cytosol)
   Genes: 1181736.3.426_4.peg

21. d_Serine deaminase (SERD_D), EC 4.3.1.18
   D-serine -> Ammonium + Pyruvate  (cytosol)
   Genes: WP_000426461.1 or A13Q_RS09345

Genes: 1181736.3.2884_2.peg, 1181736.3.4066_2.peg, 1181736.3.21.peg, 1181736.3.443.peg, 1181736.3.4629.peg, A13Q_RS19770, A13Q_RS19775, A13Q_RS02985, A13Q_RS14880, A13Q_RS21990, A13Q_RS19685, A13Q_RS13970, WP_001362455.1, WP_000645191.1, WP_001058802.1, A13Q_RS06735, A13Q_RS06730, A13Q_RS06725, A13Q_RS08755, WP_001028614.1, A13Q_RS20695, 1181736.3.3099.peg, 1181736.3.3632_5.peg, 1181736.3.4299_4.peg, 1181736.3.443_1.peg, 1181736.3.4629_1.peg, 1181736.3.444_6.peg, WP_000626404.1, WP_000624291.1, 1181736.3.1398_2.peg, 1181736.3.426_4.peg, WP_000426461.1, A13Q_RS09345, 1181736.3.1361.peg, 1181736.3.4298.peg, 1181736.3.3773_2.peg, 1181736.3.4457_3.peg, 1181736.3.445.peg